AGORA2 Enterococcus faecium UAA725: genome-scale metabolic model of Enterococcus faecium UAA725 (version 2.01)
AGORA2 reconstructs the metabolism of human-associated microbes: drafts from KBase/ModelSEED refined with the DEMETER pipeline (Heinken et al. 2023, PMID 36658342).

The model has 1076 reactions, 953 metabolites and 758 genes. Metabolites by compartment: cytosol 803, extracellular space 150.

Subsystems (reactions, genes):
- Exchange/demand reaction: 163, 112
- Transport, extracellular: 158, 184
- Glycerophospholipid metabolism: 112, 21
- Fatty acid synthesis: 101, 6
- Cell wall biosynthesis: 57, 26
- Nucleotide interconversion: 57, 33
- Glycolysis/gluconeogenesis: 29, 44
- Pentose phosphate pathway: 24, 22
- Pyrimidine synthesis: 22, 16
- Ubiquinone and other terpenoid-quinone biosynthesis: 19, 2
- Pyruvate metabolism: 18, 20
- Peptide metabolism: 18, 3
- Arginine and proline metabolism: 12, 13
- Methionine and cysteine metabolism: 12, 19
- Terpenoid backbone biosynthesis: 12, 5
- Phenylalanine metabolism: 12, 15
- Pentose and glucuronate interconversions: 11, 13
- Aminosugar metabolism: 11, 10
- Purine synthesis: 11, 12
- Folate metabolism: 11, 14
- Fructose and mannose metabolism: 11, 11
- Galactose metabolism: 10, 11
- NAD metabolism: 10, 8
- CoA synthesis: 9, 10
- Starch and sucrose metabolism: 9, 11
- Glycine, serine, alanine, and threonine metabolism: 8, 8
- Lysine metabolism: 7, 6
- Purine catabolism: 7, 6
- Valine, leucine, and isoleucine metabolism: 7, 4
- Plant polysaccharide degradation: 7, 3
- Pyrimidine catabolism: 7, 6
- Citric acid cycle: 7, 6
- Vitamin B12 metabolism: 6, 0
- Alanine and aspartate metabolism: 6, 8
- Reactions with no subsystem: 6, 6
- Tyrosine metabolism: 5, 9
- Glutamate metabolism: 5, 5
- Squalene and cholesterol synthesis: 5, 5
- Thiamine metabolism: 5, 6
- Propanoate metabolism: 4, 4
- Nucleotide salvage pathway: 4, 5
- Glutathione metabolism: 4, 5
- Drug metabolism: 4, 2
- Cholesterol metabolism: 4, 4
- Vitamin B6 metabolism: 4, 5
- Vitamin B2 metabolism: 4, 6
- Bile acid metabolism: 4, 4
- Glyoxylate and dicarboxylate metabolism: 3, 2
- Inositol phosphate metabolism: 3, 1
- ROS detoxification: 3, 3
- Benzoate degradation: 2, 2
- Butanoate metabolism: 2, 1
- Fatty acid oxidation: 2, 4
- Nucleotide sugar metabolism: 2, 3
- Urea cycle: 2, 1
- Others: 2, 5
- Phosphonate and phosphinate metabolism: 1, 1
- Ascorbate and aldarate metabolism: 1, 1
- Biotin metabolism: 1, 3
- Heme synthesis: 1, 1
- Heparan sulfate degradation: 1, 2
- tRNA Charging: 1, 1
- Miscellaneous: 1, 0
- Histidine metabolism: 1, 3
- Selenoamino acid metabolism: 1, 1
- Biosynthesis of siderophore group nonribosomal peptides: 1, 2
- Aminophosphonate metabolism: 1, 2
- Oxidative phosphorylation: 1, 1
- Lipoate metabolism: 1, 1
- Lipopolysaccharide biosynthesis: 1, 1
- Sulfur metabolism: 1, 2
- Unassigned: 1, 3